lane122s000603_bin.3.o (franciscozorrilla/soil_auxo): Vitamins and Cofactor Biosynthesis
Organism: an organism or community that the file does not name
5 reactions and 2 genes.
The model file names no subsystems; reactions are grouped by the subsystem or pathway that their identifiers have in BiGG, VMH, KEGG or MetaCyc, so a group may be only a fragment of its pathway.

reaction | equation | compartment | EC | gene rule | PMID
Acyl Carrier Protein Synthase | CoA + H2O => 2 H+ + Pantetheine 4'-phosphate + Adenosine 3',5'-bisphosphate | cytosol | 3.6.1.- | k141_146382_flag_1_multi_1_0000_len_3316_5 | -
Hydroxymethylpyrimidine kinase (CTP) | 4-Amino-5-hydroxymethyl-2-methylpyrimidine + CTP => 4-Amino-2-methyl-5-phosphomethylpyrimidine + CDP + H+ | cytosol | - | k141_206655_flag_1_multi_3_0000_len_5850_5 | -
Hydroxymethylpyrimidine kinase (UTP) | 4-Amino-5-hydroxymethyl-2-methylpyrimidine + UTP => 4-Amino-2-methyl-5-phosphomethylpyrimidine + H+ + UDP | cytosol | - | k141_206655_flag_1_multi_3_0000_len_5850_5 | -
Hydroxymethylpyrimidine kinase (GTP) | 4-Amino-5-hydroxymethyl-2-methylpyrimidine + GTP => 4-Amino-2-methyl-5-phosphomethylpyrimidine + GDP + H+ | cytosol | - | k141_206655_flag_1_multi_3_0000_len_5850_5 | -
Phosphopantothenate-cysteine ligase | D-4'-Phosphopantothenate + CTP + L-Cysteine => N-((R)-4-Phosphopantothenoyl)-L-cysteine + CDP + H+ + Phosphate | cytosol | 6.3.2.5 | - | -

Genes: k141_146382_flag_1_multi_1_0000_len_3316_5, k141_206655_flag_1_multi_3_0000_len_5850_5